One subsystem of AGORA 1.03 Corynebacterium ureicelerivorans, a genome-scale metabolic model of Corynebacterium ureicelerivorans: 18 reactions and 5 genes.

1. Hydrolysis of L-alanyl-L-aspartate
   L-alanyl-L-aspartate + H2O <=> L-alanine + L-aspartate(1-)  (cytosol)
   Genes: (g.244935.CDS.973 or g.244935.CDS.1174) or g.244935.CDS.1927 or g.244935.CDS.1733 or g.244935.CDS.1308

2. Hydrolysis of L-alanyl-L-glutamine
   L-alanyl-L-glutamine + H2O <=> L-alanine + L-glutamine  (cytosol)
   Genes: (g.244935.CDS.1174 or g.244935.CDS.973) or g.244935.CDS.1927 or g.244935.CDS.1733 or g.244935.CDS.1308

3. Hydrolysis of L-alanyl-L-glutamate
   L-alanyl-L-glutamate + H2O <=> L-alanine + L-glutamate(1-)  (cytosol)
   Genes: (g.244935.CDS.1174 or g.244935.CDS.973) or g.244935.CDS.1927 or g.244935.CDS.1733 or g.244935.CDS.1308

4. Hydrolysis of L-alanylglycine
   L-alanylglycine + H2O <=> L-alanine + Glycine  (cytosol)
   Genes: (g.244935.CDS.1174 or g.244935.CDS.973) or g.244935.CDS.1927 or g.244935.CDS.1733 or g.244935.CDS.1308

5. Hydrolysis of L-alanyl-L-histidine
   L-alanyl-L-histidine + H2O <=> L-alanine + L-histidine  (cytosol)
   Genes: (g.244935.CDS.1174 or g.244935.CDS.973) or g.244935.CDS.1927 or g.244935.CDS.1733 or g.244935.CDS.1308

6. Hydrolysis of L-alanyl-L-leucine
   L-alanyl-L-leucine + H2O <=> L-alanine + L-leucine  (cytosol)
   Genes: (g.244935.CDS.973 or g.244935.CDS.1174) or g.244935.CDS.1927 or g.244935.CDS.1733 or g.244935.CDS.1308

7. Hydrolysis of L-alanyl-L-threonine
   L-alanyl-L-threonine + H2O <=> L-alanine + L-threonine  (cytosol)
   Genes: (g.244935.CDS.1174 or g.244935.CDS.973) or g.244935.CDS.1927 or g.244935.CDS.1733 or g.244935.CDS.1308

8. Hydrolysis of L-methionyl-L-alanine
   H2O + L-methionyl-L-alanine <=> L-alanine + L-methionine  (cytosol)
   Genes: (g.244935.CDS.1174 or g.244935.CDS.973) or g.244935.CDS.1927 or g.244935.CDS.1733 or g.244935.CDS.1308

9. Hydrolysis of Glycyl-L-methionine
   Glycyl-L-methionine + H2O <=> Glycine + L-methionine  (cytosol)
   Genes: (g.244935.CDS.973 or g.244935.CDS.1174) or g.244935.CDS.1927 or g.244935.CDS.1733 or g.244935.CDS.1308

10. Hydrolysis of Glycyl-L-asparagine
   Glycyl-L-asparagine + H2O <=> L-asparagine + Glycine  (cytosol)
   Genes: (g.244935.CDS.1174 or g.244935.CDS.973) or g.244935.CDS.1927 or g.244935.CDS.1733 or g.244935.CDS.1308

11. Hydrolysis of Glycyl-L-aspartate
   Glycyl-L-aspartate + H2O <=> L-aspartate(1-) + Glycine  (cytosol)
   Genes: (g.244935.CDS.973 or g.244935.CDS.1174) or g.244935.CDS.1927 or g.244935.CDS.1733 or g.244935.CDS.1308

12. Hydrolysis of Glycyl-L-glutamine
   Glycyl-L-glutamine + H2O <=> L-glutamine + Glycine  (cytosol)
   Genes: (g.244935.CDS.973 or g.244935.CDS.1174) or g.244935.CDS.1927 or g.244935.CDS.1733 or g.244935.CDS.1308

13. Hydrolysis of Glycyl-L-glutamate
   Glycyl-L-glutamate + H2O <=> L-glutamate(1-) + Glycine  (cytosol)
   Genes: (g.244935.CDS.1174 or g.244935.CDS.973) or g.244935.CDS.1927 or g.244935.CDS.1733 or g.244935.CDS.1308

14. Hydrolysis of Glycylleucine, EC 3.4.11.2
   Glycylleucine + H2O <=> Glycine + L-leucine  (cytosol)
   Genes: (g.244935.CDS.973 or g.244935.CDS.1174) or g.244935.CDS.1927 or g.244935.CDS.1733 or g.244935.CDS.1308

15. Hydrolysis of Glycylphenylalanine, EC 3.4.11.2, 3.4.13
   Glycylphenylalanine + H2O <=> Glycine + L-phenylalanine  (cytosol)
   Genes: (g.244935.CDS.973 or g.244935.CDS.1174) or g.244935.CDS.1927 or g.244935.CDS.1733 or g.244935.CDS.1308

16. Hydrolysis of Prolylglycine, EC 3.4.13.18
   Glycylproline + H2O <=> Glycine + L-proline  (cytosol)
   Genes: (g.244935.CDS.973 or g.244935.CDS.1174) or g.244935.CDS.1927 or g.244935.CDS.1733 or g.244935.CDS.1308

17. Hydrolysis of Glycyl-L-tyrosine
   Glycyl-L-tyrosine + H2O <=> Glycine + L-tyrosine  (cytosol)
   Genes: (g.244935.CDS.1174 or g.244935.CDS.973) or g.244935.CDS.1927 or g.244935.CDS.1733 or g.244935.CDS.1308

18. Gly-Cys aminopeptidase
   Gly-Cys + H2O => L-cysteine + Glycine  (cytosol)
   Genes: (g.244935.CDS.973 or g.244935.CDS.1174) or g.244935.CDS.1927 or g.244935.CDS.1733 or g.244935.CDS.1308

Genes: g.244935.CDS.973, g.244935.CDS.1174, g.244935.CDS.1927, g.244935.CDS.1733, g.244935.CDS.1308

Subsystem: Peptide metabolism